Glycine, serine, alanine and threonine metabolism in Leyella stercorea DSM 18206
Subsystem of Prevotella_stercorea_DSM_18206 (opencobra/cobratoolbox), a genome-scale metabolic model of Leyella stercorea DSM 18206. It holds 15 reactions and 15 genes.

- ATP + L-aspartate(1-) => ADP + 4-Phospho-L-aspartate in the cytosol. aspartate kinase, irreversible, encoded by g.23116.CDS.1395 or g.23116.CDS.418.
- NADP+ + phosphate + L-Aspartate 4-semialdehyde <=> H+ + NADPH + 4-Phospho-L-aspartate in the cytosol. aspartate-semialdehyde dehydrogenase (EC 1.2.1.11), encoded by g.23116.CDS.1940.
- NAD+ + L-homoserine <=> H+ + L-Aspartate 4-semialdehyde + NADH in the cytosol. homoserine dehydrogenase (NADH), encoded by g.23116.CDS.418.
- NADP+ + L-homoserine <=> H+ + NADPH + L-Aspartate 4-semialdehyde in the cytosol. homoserine dehydrogenase (NADPH) (EC 1.1.1.3), encoded by g.23116.CDS.418.
- NAD+ + 3-Phospho-D-glycerate <=> H+ + NADH + 3-phosphonatooxypyruvate(3-) in the cytosol. 3-Phospho-D-glycerateNAD+ 2-oxidoreductase, encoded by g.23116.CDS.551 or g.23116.CDS.1621.
- L-glutamate(1-) + 3-phosphonatooxypyruvate(3-) => 2-Oxoglutarate + O-Phospho-L-serine in the cytosol. phosphoserine transaminase (EC 2.6.1.52), encoded by g.23116.CDS.1535.
- H2O + O-Phospho-L-serine => phosphate + L-serine in the cytosol. phosphoserine phosphatase (L-serine) (EC 3.1.3.3), encoded by g.23116.CDS.1686.
- 5,6,7,8-Tetrahydrofolate + L-serine <=> H2O + Glycine + 5,10-Methylenetetrahydrofolate in the cytosol. glycine hydroxymethyltransferase, reversible (EC 2.1.2.1), encoded by g.23116.CDS.1989.
- H+ + Glycine + Lipoylprotein => CO2 + S-Aminomethyldihydrolipoylprotein in the cytosol. glycine-cleavage complex (EC 1.4.4.2), encoded by g.23116.CDS.2265 or g.23116.CDS.2194.
- 5,6,7,8-Tetrahydrofolate + S-Aminomethyldihydrolipoylprotein => Ammonium + Dihydrolipolprotein + 5,10-Methylenetetrahydrofolate in the cytosol. glycine cleavage complex (EC 2.1.2.10), encoded by g.23116.CDS.2393 and g.23116.CDS.2199.
- NAD+ + Dihydrolipolprotein => H+ + NADH + Lipoylprotein in the cytosol. glycine-cleavage complex (EC 1.8.1.4), encoded by g.23116.CDS.2318 or (g.23116.CDS.2393 and g.23116.CDS.2265 and g.23116.CDS.2194) or (g.23116.CDS.2393 and unknown gene).
- Acetyl-CoA + Glycine <=> CoA + L-2-amino-3-oxobutanoic acid in the cytosol. glycine C-acetyltransferase (EC 2.3.1.29, 2.3.1.37), encoded by g.23116.CDS.1047.
- H+ + L-2-amino-3-oxobutanoic acid => CO2 + ammonioacetone in the cytosol. L-2-amino-3-oxobutanoate decarboxylation (spontaneous) (EC 1.1.1.381), no gene assigned.
- L-threonine + NAD+ => H+ + L-2-amino-3-oxobutanoic acid + NADH in the cytosol. L-threonine dehydrogenase (EC 1.1.1.103), encoded by g.23116.CDS.1506.
- L-threonine => 2-Oxobutanoate + Ammonium in the cytosol. L-threonine deaminase (EC 4.3.1.19), no gene assigned.